A KEGG organism pathway
Organism: Neisseria gonorrhoeae FA 1090 (Prokaryotes > Bacteria > Betaproteobacteria > Neisseria) (part 5 of 5)
Derived from the reference map by orthology, which does not show that the pathway is active here.

## Further reactions
IMP <=> Hypoxanthine. IMP + Diphosphate <=> Hypoxanthine + 5-Phospho-alpha-D-ribose 1-diphosphate (R01132, EC 2.4.2.8). Catalysed by hypoxanthine phosphoribosyltransferase: NGO_2035.
Dimethylallyl diphosphate <=> tRNA containing 6-isopentenyladenosine. Dimethylallyl diphosphate + tRNA adenine <=> Diphosphate + tRNA containing 6-isopentenyladenosine (R01122, EC 2.5.1.75). Catalysed by tRNA dimethylallyltransferase: NGO_0940.
3-Methyl-2-oxobutanoic acid <=> L-Valine. L-Valine + Pyruvate <=> 3-Methyl-2-oxobutanoic acid + L-Alanine (R01215, EC 2.6.1.66). Catalysed by valine--pyruvate aminotransferase: NGO_0082; alanine-synthesizing transaminase: NGO_1047.
D-Fructose 1-phosphate <=> Glycerone phosphate. D-Fructose 1-phosphate <=> Glycerone phosphate + D-Glyceraldehyde (R02568, EC 4.1.2.13). Catalysed by fructose-bisphosphate aldolase, class II: NGO_0034.
D-Mannose <=> D-Mannose 6-phosphate. Protein N(pi)-phospho-L-histidine + D-Mannose <=> Protein histidine + D-Mannose 6-phosphate (R02630, EC 2.7.1.191). Catalysed by mannose PTS system EIIA component: NGO_2036.
beta-D-Glucose <=> beta-D-Glucose 6-phosphate. ATP + beta-D-Glucose <=> ADP + beta-D-Glucose 6-phosphate (R01600, EC 2.7.1.2). Catalysed by glucokinase: NGO_0717.
CTP <=> CMP. CTP + H2O <=> CMP + Diphosphate (R00515, EC 3.6.1.-). Catalysed by nucleoside triphosphate pyrophosphatase: NGO_0180.
CMP <=> Cytidine. CMP + H2O <=> Cytidine + Orthophosphate (R00511, EC 3.1.3.5). Catalysed by 5'/3'-nucleotidase: NGO_1058.
CDP <=> CMP. ATP + CMP <=> ADP + CDP (R00512, EC 2.7.4.25). Catalysed by CMP/dCMP kinase: NGO_0605.
dCTP <=> dUTP. dCTP + H2O <=> dUTP + Ammonia (R02325, EC 3.5.4.13). Catalysed by dCTP deaminase: dcd (NGO_0421).
dUDP <=> dUMP. ATP + dUMP <=> ADP + dUDP (R02098, EC 2.7.4.9). Catalysed by dTMP kinase: tmk.
L-Serine <=> Dehydroalanine. L-Serine <=> Dehydroalanine + H2O (R00590, EC 4.3.1.17). Catalysed by L-serine dehydratase: NGO_1773.
L-Serine <=> 5,10-Methylenetetrahydromethanopterin. L-Serine + 5,6,7,8-Tetrahydromethanopterin <=> 5,10-Methylenetetrahydromethanopterin + Glycine + H2O (R09099, EC 2.1.2.1). Catalysed by glycine hydroxymethyltransferase: glyA.
N-Acetyl-D-glucosamine <=> N-Acetyl-alpha-D-glucosamine 1-phosphate. N-Acetyl-D-glucosamine + ATP <=> N-Acetyl-alpha-D-glucosamine 1-phosphate + ADP (R08968, EC 2.7.1.162, 2.7.1.-). Catalysed by N-acetylmuramate 1-kinase: NGO_1716.
Chitobiose <=> N-Acetyl-D-glucosamine. Chitobiose + H2O <=> 2 N-Acetyl-D-glucosamine (R00022, EC 3.2.1.52). Catalysed by beta-N-acetylhexosaminidase: NGO_0135.
Uroporphyrinogen I <=> Coproporphyrinogen I. Uroporphyrinogen I <=> Coproporphyrinogen I + 4 CO2 (R04972, EC 4.1.1.37). Catalysed by uroporphyrinogen decarboxylase: NGO_0362.
Hydroxyproline <=> L-1-Pyrroline-3-hydroxy-5-carboxylate. Hydroxyproline + NAD+ <=> L-1-Pyrroline-3-hydroxy-5-carboxylate + NADH + H+ (R03291, EC 1.5.1.2). Catalysed by pyrroline-5-carboxylate reductase: NGO_1905.
Hydroxyproline <=> L-1-Pyrroline-3-hydroxy-5-carboxylate. Hydroxyproline + NADP+ <=> L-1-Pyrroline-3-hydroxy-5-carboxylate + NADPH + H+ (R03293, EC 1.5.1.2). Catalysed by pyrroline-5-carboxylate reductase: NGO_1905.
alpha-D-Ribose 1-phosphate <=> D-Ribose 5-phosphate (R01057, EC 5.4.2.2). Catalysed by phosphomannomutase / phosphoglucomutase: NGO_0375.
UMP <=> UTP. UTP + H2O <=> UMP + Diphosphate (R00662, EC 3.6.1.-). Catalysed by nucleoside triphosphate pyrophosphatase: NGO_0180.
UMP <=> Uridine. UMP + H2O <=> Uridine + Orthophosphate (R00963, EC 3.1.3.5). Catalysed by 5'/3'-nucleotidase: NGO_1058.
UMP <=> Uracil. UMP + Diphosphate <=> Uracil + 5-Phospho-alpha-D-ribose 1-diphosphate (R00966, EC 2.4.2.9). Catalysed by uracil phosphoribosyltransferase: upp (NGO_0353).
Thiamin diphosphate <=> Thiamin monophosphate. Thiamin diphosphate + H2O <=> Thiamin monophosphate + Orthophosphate (R00615, EC 3.6.1.-). Catalysed by ribosome biogenesis GTPase / thiamine phosphate phosphatase: NGO_1733.
Thiamin diphosphate <=> Thiamin triphosphate. Thiamin diphosphate + ADP <=> Thiamin triphosphate + AMP (R11319, EC 2.7.4.3). Catalysed by adenylate kinase: NGO_0400.
Inositol 1-phosphate <=> myo-Inositol. Inositol 1-phosphate + H2O <=> myo-Inositol + Orthophosphate (R01185, EC 3.1.3.25). Catalysed by myo-inositol-1(or 4)-monophosphatase: NGO_0671, NGO_2161.
2-Polyprenyl-6-methoxy-1,4-benzoquinone <=> 2-Polyprenyl-3-methyl-6-methoxy-1,4-benzoquinone. 2-Polyprenyl-6-methoxy-1,4-benzoquinone + S-Adenosyl-L-methionine <=> 2-Polyprenyl-3-methyl-6-methoxy-1,4-benzoquinone + S-Adenosyl-L-homocysteine (R08774). Catalysed by demethylmenaquinone methyltransferase / 2-methoxy-6-polyprenyl-1,4-benzoquinol methylase: NGO_0321.
meso-2,6-Diaminoheptanedioate <=> UDP-N-acetylmuramoyl-L-alanyl-gamma-D-glutamyl-meso-2,6-diaminopimelate. ATP + UDP-N-acetylmuramoyl-L-alanyl-D-glutamate + meso-2,6-Diaminoheptanedioate <=> ADP + Orthophosphate + UDP-N-acetylmuramoyl-L-alanyl-gamma-D-glutamyl-meso-2,6-diaminopimelate (R02788, EC 6.3.2.13). Catalysed by UDP-N-acetylmuramoyl-L-alanyl-D-glutamate--2,6-diaminopimelate ligase: NGO_1541.
UDP-N-acetylmuramoyl-L-alanyl-gamma-D-glutamyl-meso-2,6-diaminopimelate <=> UDP-N-acetylmuramoyl-L-alanyl-D-glutamyl-6-carboxy-L-lysyl-D-alanyl-D-alanine. ATP + UDP-N-acetylmuramoyl-L-alanyl-gamma-D-glutamyl-meso-2,6-diaminopimelate + D-Alanyl-D-alanine <=> ADP + Orthophosphate + UDP-N-acetylmuramoyl-L-alanyl-D-glutamyl-6-carboxy-L-lysyl-D-alanyl-D-alanine (R04617, EC 6.3.2.10). Catalysed by UDP-N-acetylmuramoyl-tripeptide--D-alanyl-D-alanine ligase: NGO_1539.
UDP-N-acetylmuramoyl-L-alanyl-D-glutamyl-6-carboxy-L-lysyl-D-alanyl-D-alanine <=> Undecaprenyl-diphospho-N-acetylmuramoyl-L-alanyl-D-glutamyl-meso-2,6-diaminopimeloyl-D-alanyl-D-alanine. UDP-N-acetylmuramoyl-L-alanyl-D-glutamyl-6-carboxy-L-lysyl-D-alanyl-D-alanine + di-trans,poly-cis-Undecaprenyl phosphate <=> UMP + Undecaprenyl-diphospho-N-acetylmuramoyl-L-alanyl-D-glutamyl-meso-2,6-diaminopimeloyl-D-alanyl-D-alanine (R05630, EC 2.7.8.13). Catalysed by phospho-N-acetylmuramoyl-pentapeptide-transferase: NGO_1537.
Undecaprenyl-diphospho-N-acetylmuramoyl-L-alanyl-D-glutamyl-meso-2,6-diaminopimeloyl-D-alanyl-D-alanine <=> Undecaprenyl-diphospho-N-acetylmuramoyl-(N-acetylglucosamine)-L-alanyl-D-glutamyl-meso-2,6-diaminopimeloyl-D-alanyl-D-alanine. Undecaprenyl-diphospho-N-acetylmuramoyl-L-alanyl-D-glutamyl-meso-2,6-diaminopimeloyl-D-alanyl-D-alanine + UDP-N-acetyl-alpha-D-glucosamine <=> Undecaprenyl-diphospho-N-acetylmuramoyl-(N-acetylglucosamine)-L-alanyl-D-glutamyl-meso-2,6-diaminopimeloyl-D-alanyl-D-alanine + UDP (R05032, EC 2.4.1.227). Catalysed by UDP-N-acetylglucosamine--N-acetylmuramyl-(pentapeptide) pyrophosphoryl-undecaprenol N-acetylglucosamine transferase: NGO_1533.
O-Succinyl-L-homoserine <=> 2-Oxobutanoate. O-Succinyl-L-homoserine + H2O <=> 2-Oxobutanoate + Succinate + Ammonia (R00999, EC 2.5.1.48). Catalysed by cystathionine gamma-synthase: NGO_0386.
O-Succinyl-L-homoserine <=> L-Homocysteine. O-Succinyl-L-homoserine + Hydrogen sulfide <=> L-Homocysteine + Succinate (R01288, EC 2.5.1.48, 2.5.1.-). Catalysed by cystathionine gamma-synthase: NGO_0386; O-succinylhomoserine sulfhydrylase: NGO_1149.
3-Hydroxyanthranilate <=> Cinnavalininate. 2 3-Hydroxyanthranilate + 4 Oxygen <=> Cinnavalininate + 2 Superoxide + 2 Hydrogen peroxide + 2 H+ (R02670, EC 1.11.1.6). Catalysed by catalase: NGO_1767.
Nicotinate D-ribonucleotide <=> Nicotinate. Nicotinate D-ribonucleotide + Diphosphate + ADP + Orthophosphate <=> Nicotinate + 5-Phospho-alpha-D-ribose 1-diphosphate + ATP + H2O + H+ (R01724, EC 6.3.4.21). Catalysed by nicotinate phosphoribosyltransferase: NGO_0962.
Nicotinate <=> Nicotinamide. Nicotinamide + H2O <=> Nicotinate + Ammonia (R01268, EC 3.5.1.19). Catalysed by nicotinamidase/pyrazinamidase: NGO_1933.
Nicotinate D-ribonucleotide <=> Nicotinate D-ribonucleoside. Nicotinate D-ribonucleotide + H2O <=> Nicotinate D-ribonucleoside + Orthophosphate (R03346, EC 3.1.3.5). Catalysed by 5'/3'-nucleotidase: NGO_1058.
NAD+ <=> NADP+. ATP + NAD+ <=> ADP + NADP+ (R00104, EC 2.7.1.23). Catalysed by NAD+ kinase: NGO_0390.
NAD+ <=> NADP+. NADPH + NAD+ + H+ <=> NADP+ + NADH + H+ (R13176, EC 7.1.1.1). Catalysed by proton-translocating NAD(P)+ transhydrogenase subunit alpha: pntA (NGO_1470); proton-translocating NAD(P)+ transhydrogenase subunit beta: pntB (NGO_1472).
dGDP <=> dGTP. dGTP + Pyruvate <=> dGDP + Phosphoenolpyruvate (R01858, EC 2.7.1.40). Catalysed by pyruvate kinase: NGO_1881.
dGDP <=> dGMP. ATP + dGMP <=> ADP + dGDP (R02090, EC 2.7.4.8). Catalysed by guanylate kinase: NGO_1310.
dCDP <=> dCMP. ATP + dCMP <=> ADP + dCDP (R01665, EC 2.7.4.25). Catalysed by CMP/dCMP kinase: NGO_0605.
L-Alanine <=> D-Alanine (R00401, EC 5.1.1.1). Catalysed by alanine racemase: alr (NGO_1295).
Indole <=> L-Tryptophan. L-Serine + Indole <=> L-Tryptophan + H2O (R00674, EC 4.2.1.20). Catalysed by tryptophan synthase alpha chain: NGO_0248; tryptophan synthase beta chain: NGO_0274.
Pyridoxal phosphate <=> Pyridoxamine phosphate. Pyridoxamine phosphate + H2O + Oxygen <=> Pyridoxal phosphate + Ammonia + Hydrogen peroxide (R00277, EC 1.4.3.5). Catalysed by pyridoxamine 5'-phosphate oxidase: NGO_0658.
D-Gluconic acid <=> 6-Phospho-D-gluconate. ATP + D-Gluconic acid <=> ADP + 6-Phospho-D-gluconate (R01737, EC 2.7.1.12). Catalysed by gluconokinase: NGO_2076.
O-Phospho-L-serine <=> L-Cysteine. O-Phospho-L-serine + Hydrogen sulfide <=> L-Cysteine + Orthophosphate (R07274, EC 2.5.1.47). Catalysed by cysteine synthase: NGO_0340.
dTTP <=> dTMP. dTTP + H2O <=> dTMP + Diphosphate (R11323, EC 3.6.1.-). Catalysed by nucleoside triphosphate pyrophosphatase: NGO_0180.
Thymidine <=> dTMP. dTMP + H2O <=> Thymidine + Orthophosphate (R01569, EC 3.1.3.5). Catalysed by 5'/3'-nucleotidase: NGO_1058.
7,8-Diaminononanoate <=> 8-Amino-7-(carboxyamino)nonanoate. 7,8-Diaminononanoate + CO2 <=> 8-Amino-7-(carboxyamino)nonanoate (R12933, EC 6.3.3.3). Catalysed by dethiobiotin synthetase: NGO_0309.
Biotin <=> Biotinyl-5'-AMP. ATP + Biotin <=> Diphosphate + Biotinyl-5'-AMP (R01074, EC 6.3.4.15). Catalysed by biotin---[acetyl-CoA-carboxylase] ligase / type III pantothenate kinase: NGO_2001.
Biotinyl-5'-AMP <=> Holo-[carboxylase]. Biotinyl-5'-AMP + Apo-[carboxylase] <=> AMP + Holo-[carboxylase] (R05145, EC 6.3.4.15). Catalysed by biotin---[acetyl-CoA-carboxylase] ligase / type III pantothenate kinase: NGO_2001.
HCO3- <=> CO2. HCO3- + H+ <=> CO2 + H2O (R10092, EC 4.2.1.1). Catalysed by carbonic anhydrase: NGO_2079; carbonic anhydrase: NGO_0574.
Tetrahydrobiopterin <=> 7,8-Dihydrobiopterin. Tetrahydrobiopterin + NADP+ <=> 7,8-Dihydrobiopterin + NADPH + H+ (R11765, EC 1.5.1.3). Catalysed by dihydrofolate reductase: NGO_1694.
Reduced FMN <=> Prenylated FMNH2. Dimethylallyl phosphate + Reduced FMN <=> Prenylated FMNH2 + Orthophosphate (R11225, EC 2.5.1.129). Catalysed by flavin prenyltransferase: NGO_2140.
S-Formylglutathione <=> Formate. S-Formylglutathione + H2O <=> Formate + Glutathione (R00527, EC 3.1.2.12). Catalysed by S-formylglutathione hydrolase: NGO_0600.
Molybdoenzyme molybdenum cofactor <=> Guanylyl molybdenum cofactor. Molybdoenzyme molybdenum cofactor + GTP <=> Guanylyl molybdenum cofactor + Diphosphate (R11581, EC 2.7.7.77). Catalysed by molybdenum cofactor guanylyltransferase: NGO_0754.
Propanoate <=> Propanoyl phosphate. ATP + Propanoate <=> ADP + Propanoyl phosphate (R01353, EC 2.7.2.1). Catalysed by acetate kinase: NGO_0977, NGO_1521.
myo-Inositol 4-phosphate <=> myo-Inositol. myo-Inositol 4-phosphate + H2O <=> myo-Inositol + Orthophosphate (R01186, EC 3.1.3.25). Catalysed by myo-inositol-1(or 4)-monophosphatase: NGO_0671, NGO_2161.
3,4-Dihydroxymandelaldehyde <=> 3,4-Dihydroxyphenylethyleneglycol. 3,4-Dihydroxyphenylethyleneglycol + NAD+ <=> 3,4-Dihydroxymandelaldehyde + NADH + H+ (R04880, EC 1.1.1.1). Catalysed by alcohol dehydrogenase, propanol-preferring: adhP.
L-Glutamate 5-semialdehyde <=> L-Glutamate. L-Glutamate 5-semialdehyde + NAD+ + H2O <=> L-Glutamate + NADH + H+ (R00245, EC 1.2.1.88). Catalysed by RHH-type transcriptional regulator, proline utilization regulon repressor / proline dehydrogenase / delta 1-pyrroline-5-carboxylate dehydrogenase: NGO_08225.
sn-Glycerol 3-phosphate <=> Glycerone phosphate. sn-Glycerol 3-phosphate + NAD+ <=> Glycerone phosphate + NADH + H+ (R00842, EC 1.1.1.94). Catalysed by glycerol-3-phosphate dehydrogenase (NAD(P)+): NGO_2021.
sn-Glycerol 3-phosphate <=> Glycerone phosphate. sn-Glycerol 3-phosphate + NADP+ <=> Glycerone phosphate + NADPH + H+ (R00844, EC 1.1.1.94). Catalysed by glycerol-3-phosphate dehydrogenase (NAD(P)+): NGO_2021.
sn-Glycerol 3-phosphate <=> 1-Acyl-sn-glycerol 3-phosphate. Acyl phosphate + sn-Glycerol 3-phosphate <=> 1-Acyl-sn-glycerol 3-phosphate + Orthophosphate (R12241, EC 2.3.1.275). Catalysed by acyl phosphate:glycerol-3-phosphate acyltransferase: NGO_0858.
1-Organyl-2-lyso-sn-glycero-3-phosphocholine <=> 1-Radyl-2-acyl-sn-glycero-3-phosphocholine. 1-Radyl-2-acyl-sn-glycero-3-phosphocholine + H2O <=> 1-Organyl-2-lyso-sn-glycero-3-phosphocholine + Carboxylate (R07387, EC 3.1.1.4). Catalysed by phospholipase A1/A2: NGO_1492.
1,2-Diacyl-sn-glycerol <=> Phosphatidate. ATP + 1,2-Diacyl-sn-glycerol <=> ADP + Phosphatidate (R02240, EC 2.7.1.107). Catalysed by diacylglycerol kinase (ATP): NGO_1216.
CDP-diacylglycerol <=> Phosphatidylglycerophosphate. CDP-diacylglycerol + sn-Glycerol 3-phosphate <=> CMP + Phosphatidylglycerophosphate (R01801, EC 2.7.8.5). Catalysed by CDP-diacylglycerol---glycerol-3-phosphate 3-phosphatidyltransferase: NGO_1247.
Phosphatidylglycerophosphate <=> Phosphatidylglycerol. Phosphatidylglycerophosphate + H2O <=> Phosphatidylglycerol + Orthophosphate (R02029, EC 3.1.3.27). Catalysed by phosphatidylglycerophosphatase A: NGO_1574.
Cardiolipin <=> Phosphatidylglycerol. Phosphatidylglycerol + Phosphatidylethanolamine <=> Cardiolipin + Ethanolamine (R11062, EC 2.7.8.-). Catalysed by cardiolipin synthase C: NGO_0902.
D-Glucose 6-phosphate <=> D-Glucose. ATP + D-Glucose <=> ADP + D-Glucose 6-phosphate (R00299, EC 2.7.1.2). Catalysed by glucokinase: NGO_0717.
D-Glucose 6-phosphate <=> D-Fructose 6-phosphate (R00771, EC 5.3.1.9). Catalysed by glucose-6-phosphate isomerase: NGO_0719, NGO_1668.
Cys-Gly <=> Glycine + L-Cysteine. Cys-Gly + H2O <=> L-Cysteine + Glycine (R00899, EC 3.4.11.1, 3.4.11.2). Catalysed by leucyl aminopeptidase: NGO_1227; aminopeptidase N: pepN (NGO_0158).
R-S-Cysteinylglycine <=> S-Substituted L-cysteine. R-S-Cysteinylglycine + H2O <=> S-Substituted L-cysteine + Glycine (R04951, EC 3.4.11.1, 3.4.11.2). Catalysed by leucyl aminopeptidase: NGO_1227; aminopeptidase N: pepN.
Glutathione disulfide <=> Glutathione. 2 Glutathione + ROOH <=> Glutathione disulfide + H2O + ROH (R12578, EC 1.11.1.27). Catalysed by glutathione-dependent peroxiredoxin: NGO_0926.
Nitroalkane <=> Nitrite. Ethylnitronate + Oxygen + Reduced FMN <=> Acetaldehyde + Nitrite + FMN + H2O (R00025, EC 1.13.12.16). Catalysed by nitronate monooxygenase: NGO_1024.
Peptide <=> L-Proline. Peptide + H2O <=> L-Proline + Peptide (R00135, EC 3.4.11.5). Catalysed by proline iminopeptidase: NGO_0949.
4-Hydroxy-2-oxoglutarate <=> Glyoxylate. 4-Hydroxy-2-oxoglutarate <=> Pyruvate + Glyoxylate (R00470, EC 4.1.3.42). Catalysed by 2-dehydro-3-deoxyphosphogluconate aldolase / (4S)-4-hydroxy-2-oxoglutarate aldolase: NGO_0713.
L-Asparagine <=> L-Aspartate. L-Asparagine + H2O <=> L-Aspartate + Ammonia (R00485, EC 3.5.1.1). Catalysed by L-asparaginase: NGO_1339.
ITP <=> IMP. ITP + H2O <=> IMP + Diphosphate (R00720, EC 3.6.1.66). Catalysed by XTP/dITP diphosphohydrolase: NGO_0221.
Ethanol <=> Acetaldehyde. Ethanol + NAD+ <=> Acetaldehyde + NADH + H+ (R00754, EC 1.1.1.1). Catalysed by alcohol dehydrogenase, propanol-preferring: adhP.
Acyl-[acyl-carrier protein] <=> trans-2,3-Dehydroacyl-[acyl-carrier protein]. Acyl-[acyl-carrier protein] + NADP+ <=> trans-2,3-Dehydroacyl-[acyl-carrier protein] + NADPH + H+ (R01404, EC 1.3.1.10). Catalysed by enoyl-[acyl-carrier protein] reductase I: NGO_1666.
Deoxycytidine <=> dCMP. dCMP + H2O <=> Deoxycytidine + Orthophosphate (R01664, EC 3.1.3.5). Catalysed by 5'/3'-nucleotidase: NGO_1058.
Pyridoxal <=> Pyridoxamine. Pyridoxamine + H2O + Oxygen <=> Pyridoxal + Ammonia + Hydrogen peroxide (R01710, EC 1.4.3.5). Catalysed by pyridoxamine 5'-phosphate oxidase: NGO_0658.
Pyridoxal <=> Pyridoxine. Pyridoxine + Oxygen <=> Pyridoxal + Hydrogen peroxide (R01711, EC 1.4.3.5). Catalysed by pyridoxamine 5'-phosphate oxidase: NGO_0658.
(R)-S-Lactoylglutathione <=> (R)-Lactate. (R)-S-Lactoylglutathione + H2O <=> Glutathione + (R)-Lactate (R01736, EC 3.1.2.6). Catalysed by hydroxyacylglutathione hydrolase: NGO_1187, NGO_2033.
O-Acetyl-L-homoserine <=> L-Homoserine. Acetyl-CoA + L-Homoserine <=> CoA + O-Acetyl-L-homoserine (R01776, EC 2.3.1.31). Catalysed by homoserine O-acetyltransferase/O-succinyltransferase: metX.
O-Acetyl-L-homoserine <=> L-Homocysteine. O-Acetyl-L-homoserine + Thiosulfate + Thioredoxin + H+ <=> L-Homocysteine + Sulfite + Thioredoxin disulfide + Acetate (R02026). Catalysed by cystathionine gamma-synthase: NGO_0386.
Arachidonate <=> Phosphatidylcholine. Phosphatidylcholine + H2O <=> 1-Acyl-sn-glycero-3-phosphocholine + Arachidonate (R01317, EC 3.1.1.4). Catalysed by phospholipase A1/A2: NGO_1492.
Nicotinamide-beta-riboside <=> Nicotinamide D-ribonucleotide. Nicotinamide D-ribonucleotide + H2O <=> Nicotinamide-beta-riboside + Orthophosphate (R02323, EC 3.1.3.5). Catalysed by 5'/3'-nucleotidase: NGO_1058.
Nicotinamide D-ribonucleotide <=> NAD+. ATP + Nicotinamide D-ribonucleotide <=> Diphosphate + NAD+ (R00137, EC 2.7.7.18). Catalysed by nicotinate-nucleotide adenylyltransferase: NGO_2080.
Nicotinamide D-ribonucleotide <=> Nicotinate D-ribonucleotide. Nicotinamide D-ribonucleotide + H2O <=> Nicotinate D-ribonucleotide + Ammonia (R02322, EC 3.5.1.42). Catalysed by nicotinamide-nucleotide amidase: NGO_2058.
Deoxyuridine <=> dUMP. dUMP + H2O <=> Deoxyuridine + Orthophosphate (R02102, EC 3.1.3.5). Catalysed by 5'/3'-nucleotidase: NGO_1058.
(R)-S-Lactoylglutathione <=> Methylglyoxal. (R)-S-Lactoylglutathione <=> Glutathione + Methylglyoxal (R02530, EC 4.4.1.5). Catalysed by lactoylglutathione lyase: NGO_08805.
beta-D-Fructose 6-phosphate <=> alpha-D-Glucose 6-phosphate. alpha-D-Glucose 6-phosphate <=> beta-D-Fructose 6-phosphate (R02740, EC 5.3.1.9). Catalysed by glucose-6-phosphate isomerase: NGO_0719, NGO_1668.
3-Oxoacyl-[acyl-carrier protein] <=> (3R)-3-Hydroxyacyl-[acyl-carrier protein]. (3R)-3-Hydroxyacyl-[acyl-carrier protein] + NADP+ <=> 3-Oxoacyl-[acyl-carrier protein] + NADPH + H+ (R02767, EC 1.1.1.100). Catalysed by 3-oxoacyl-[acyl-carrier protein] reductase: fabG.
(3R)-3-Hydroxyacyl-[acyl-carrier protein] <=> trans-2,3-Dehydroacyl-[acyl-carrier protein]. (3R)-3-Hydroxyacyl-[acyl-carrier protein] <=> trans-2,3-Dehydroacyl-[acyl-carrier protein] + H2O (R10208, EC 4.2.1.59). Catalysed by 3-hydroxyacyl-[acyl-carrier-protein] dehydratase: NGO_1804.
UDP-N-acetylmuramoyl-L-alanine <=> UDP-N-acetylmuramoyl-L-alanyl-D-glutamate. ATP + UDP-N-acetylmuramoyl-L-alanine + D-Glutamate <=> ADP + Orthophosphate + UDP-N-acetylmuramoyl-L-alanyl-D-glutamate (R02783, EC 6.3.2.9). Catalysed by UDP-N-acetylmuramoylalanine--D-glutamate ligase: murD (NGO_1535).
UDP-N-acetylmuramoyl-L-alanyl-gamma-D-glutamyl-L-lysine <=> UDPMurNAc(oyl-L-Ala-D-gamma-Glu-L-Lys-D-Ala-D-Ala). ATP + UDP-N-acetylmuramoyl-L-alanyl-gamma-D-glutamyl-L-lysine + D-Alanyl-D-alanine <=> ADP + Orthophosphate + UDPMurNAc(oyl-L-Ala-D-gamma-Glu-L-Lys-D-Ala-D-Ala) (R04573, EC 6.3.2.10). Catalysed by UDP-N-acetylmuramoyl-tripeptide--D-alanyl-D-alanine ligase: NGO_1539.
UDPMurNAc(oyl-L-Ala-D-gamma-Glu-L-Lys-D-Ala-D-Ala) <=> MurAc(oyl-L-Ala-D-gamma-Glu-L-Lys-D-Ala-D-Ala)-diphospho-undecaprenol. UDPMurNAc(oyl-L-Ala-D-gamma-Glu-L-Lys-D-Ala-D-Ala) + di-trans,poly-cis-Undecaprenyl phosphate <=> UMP + MurAc(oyl-L-Ala-D-gamma-Glu-L-Lys-D-Ala-D-Ala)-diphospho-undecaprenol (R05629, EC 2.7.8.13). Catalysed by phospho-N-acetylmuramoyl-pentapeptide-transferase: NGO_1537.
MurAc(oyl-L-Ala-D-gamma-Glu-L-Lys-D-Ala-D-Ala)-diphospho-undecaprenol <=> Undecaprenyl-diphospho-N-acetylmuramoyl-(N-acetylglucosamine)-L-alanyl-gamma-D-glutamyl-L-lysyl-D-alanyl-D-alanine. MurAc(oyl-L-Ala-D-gamma-Glu-L-Lys-D-Ala-D-Ala)-diphospho-undecaprenol + UDP-N-acetyl-alpha-D-glucosamine <=> Undecaprenyl-diphospho-N-acetylmuramoyl-(N-acetylglucosamine)-L-alanyl-gamma-D-glutamyl-L-lysyl-D-alanyl-D-alanine + UDP (R05662, EC 2.4.1.227). Catalysed by UDP-N-acetylglucosamine--N-acetylmuramyl-(pentapeptide) pyrophosphoryl-undecaprenol N-acetylglucosamine transferase: NGO_1533.
XTP <=> Xanthosine 5'-phosphate. XTP + H2O <=> Xanthosine 5'-phosphate + Diphosphate (R02720, EC 3.6.1.66). Catalysed by XTP/dITP diphosphohydrolase: NGO_0221.
Pantetheine <=> Pantetheine 4'-phosphate. ATP + Pantetheine <=> ADP + Pantetheine 4'-phosphate (R02971, EC 2.7.1.33). Catalysed by biotin---[acetyl-CoA-carboxylase] ligase / type III pantothenate kinase: NGO_2001.
UDP-N-acetylmuramoyl-L-alanine <=> UDP-N-acetylmuramate. ATP + UDP-N-acetylmuramate + L-Alanine <=> ADP + Orthophosphate + UDP-N-acetylmuramoyl-L-alanine (R03193, EC 6.3.2.8). Catalysed by UDP-N-acetylmuramate--alanine ligase: murC (NGO_1532).
O-Acetyl-L-homoserine <=> L-Cystathionine. O-Acetyl-L-homoserine + L-Cysteine <=> L-Cystathionine + Acetate (R03217, EC 2.5.1.48). Catalysed by cystathionine gamma-synthase: NGO_0386.
3-Hydroxyphenylacetate <=> 3,4-Dihydroxyphenylacetate. 3-Hydroxyphenylacetate + Oxygen + NADH + H+ <=> 3,4-Dihydroxyphenylacetate + NAD+ + H2O (R03299, EC 1.14.14.9). Catalysed by flavin reductase (NADH): NGO_0059.
3'-AMP <=> Adenosine. 3'-AMP + H2O <=> Adenosine + Orthophosphate (R01562, EC 3.1.3.6). Catalysed by 5'/3'-nucleotidase: NGO_1058.
3'-UMP <=> Uridine. 3'-UMP + H2O <=> Uridine + Orthophosphate (R01877, EC 3.1.3.6). Catalysed by 5'/3'-nucleotidase: NGO_1058.
Carbamate <=> Carbamoyl phosphate. ATP + Carbamate <=> ADP + Carbamoyl phosphate (R01395, EC 6.3.5.5). Catalysed by carbamoyl-phosphate synthase large subunit: carB; carbamoyl-phosphate synthase small subunit: NGO_0053.
Linoleate <=> Phosphatidylcholine. Phosphatidylcholine + H2O <=> 1-Acyl-sn-glycero-3-phosphocholine + Linoleate (R07064, EC 3.1.1.4). Catalysed by phospholipase A1/A2: NGO_1492.
Glutaminyl-tRNA <=> L-Glutamine. ATP + L-Glutamine + tRNA(Gln) <=> AMP + Diphosphate + Glutaminyl-tRNA (R03652, EC 6.1.1.18). Catalysed by glutaminyl-tRNA synthetase: NGO_1218.
Glutaminyl-tRNA <=> L-Glutamyl-tRNA(Gln). Glutaminyl-tRNA + L-Glutamate + Orthophosphate + ADP <=> L-Glutamyl-tRNA(Gln) + L-Glutamine + ATP + H2O (R03905, EC 6.3.5.7). Catalysed by aspartyl-tRNA(Asn)/glutamyl-tRNA(Gln) amidotransferase subunit A: NGO_0662; aspartyl-tRNA(Asn)/glutamyl-tRNA(Gln) amidotransferase subunit B: gatB (NGO_0660); aspartyl-tRNA(Asn)/glutamyl-tRNA(Gln) amidotransferase subunit C: NGO_0663.
3'-CMP <=> Cytidine. 3'-CMP + H2O <=> Cytidine + Orthophosphate (R02370, EC 3.1.3.6). Catalysed by 5'/3'-nucleotidase: NGO_1058.
L-Selenocysteine <=> L-Selenocystathionine. O-Phosphorylhomoserine + L-Selenocysteine <=> L-Selenocystathionine + Orthophosphate (R04944, EC 2.5.1.48). Catalysed by cystathionine gamma-synthase: NGO_0386.
Selenohomocysteine <=> L-Selenomethionine. Selenohomocysteine + 5-Methyltetrahydropteroyltri-L-glutamate <=> L-Selenomethionine + Tetrahydropteroyltri-L-glutamate (R09365, EC 2.1.1.14). Catalysed by 5-methyltetrahydropteroyltriglutamate--homocysteine methyltransferase: NGO_0928.
L-Selenomethionine <=> Selenomethionyl-tRNA(Met). ATP + L-Selenomethionine + tRNA(Met) <=> AMP + Diphosphate + Selenomethionyl-tRNA(Met) (R04773, EC 6.1.1.10). Catalysed by methionyl-tRNA synthetase: NGO_2044.
L-Selenocysteine <=> L-Selenocystathionine. O-Succinyl-L-homoserine + L-Selenocysteine <=> L-Selenocystathionine + Succinate (R04946, EC 2.5.1.48). Catalysed by cystathionine gamma-synthase: NGO_0386.
Guanosine 3'-phosphate <=> Guanosine. Guanosine 3'-phosphate + H2O <=> Guanosine + Orthophosphate (R02148, EC 3.1.3.6). Catalysed by 5'/3'-nucleotidase: NGO_1058.
trans-3-Chloroallyl aldehyde <=> trans-3-Chloro-2-propene-1-ol. trans-3-Chloro-2-propene-1-ol + NAD+ <=> trans-3-Chloroallyl aldehyde + NADH + H+ (R05233, EC 1.1.1.1). Catalysed by alcohol dehydrogenase, propanol-preferring: adhP.
cis-3-Chloroallyl aldehyde <=> cis-3-Chloro-2-propene-1-ol. cis-3-Chloro-2-propene-1-ol + NAD+ <=> cis-3-Chloroallyl aldehyde + NADH + H+ (R05234, EC 1.1.1.1). Catalysed by alcohol dehydrogenase, propanol-preferring: adhP.
1-(1-Alkenyl)-sn-glycero-3-phosphoethanolamine <=> O-1-Alk-1-enyl-2-acyl-sn-glycero-3-phosphoethanolamine. O-1-Alk-1-enyl-2-acyl-sn-glycero-3-phosphoethanolamine + H2O <=> 1-(1-Alkenyl)-sn-glycero-3-phosphoethanolamine + Carboxylate (R07379, EC 3.1.1.4). Catalysed by phospholipase A1/A2: NGO_1492.
FADH2 <=> FAD. FADH2 + NAD+ <=> FAD + NADH + H+ (R09748, EC 1.5.1.36). Catalysed by flavin reductase (NADH): NGO_0059.
Reduced riboflavin <=> Riboflavin. Reduced riboflavin + NAD+ <=> Riboflavin + NADH + H+ (R09750, EC 1.5.1.36). Catalysed by flavin reductase (NADH): NGO_0059.
L-Allothreonine <=> L-2-Amino-3-oxobutanoic acid. L-Allothreonine + NADP+ <=> L-2-Amino-3-oxobutanoic acid + NADPH + H+ (R10851, EC 1.1.1.381). Catalysed by 3-hydroxy acid dehydrogenase / malonic semialdehyde reductase: NGO_1079.
(S)-2-Aminobutanoate <=> 2-Oxobutanoate. (S)-2-Aminobutanoate + 2-Oxoglutarate <=> 2-Oxobutanoate + L-Glutamate (R10991, EC 2.6.1.42). Catalysed by branched-chain amino acid aminotransferase: NGO_1665.
(S)-2-Aminobutanoate <=> gamma-L-Glutamyl-L-2-aminobutyrate. ATP + L-Glutamate + (S)-2-Aminobutanoate <=> ADP + Orthophosphate + gamma-L-Glutamyl-L-2-aminobutyrate (R10993, EC 6.3.2.2). Catalysed by glutamate---cysteine ligase: NGO_0680.
gamma-L-Glutamyl-L-2-aminobutyrate <=> Ophthalmate. ATP + gamma-L-Glutamyl-L-2-aminobutyrate + Glycine <=> ADP + Orthophosphate + Ophthalmate (R10994, EC 6.3.2.3). Catalysed by glutathione synthase: NGO_1217.
H. pylori KDO2-lipid IVA <=> Stearoyl-KDO2-lipid IVA. Octadecanoyl-[acyl-carrier protein] + H. pylori KDO2-lipid IVA <=> Stearoyl-KDO2-lipid IVA + Acyl-carrier protein (R12193, EC 2.3.1.-). Catalysed by Kdo2-lipid IVA lauroyltransferase/acyltransferase: NGO_0105, NGO_0154.
Acyl-[acyl-carrier protein] <=> Acyl phosphate. Acyl-[acyl-carrier protein] + Orthophosphate <=> Acyl phosphate + Acyl-carrier protein (R12240, EC 2.3.1.274). Catalysed by phosphate acyltransferase: NGO_2171.
Acyl-[acyl-carrier protein] + Malonyl-[acyl-carrier protein] <=> 3-Oxoacyl-[acyl-carrier protein] + CO2 + Acyl-carrier protein (R02768, EC 2.3.1.179). Catalysed by 3-oxoacyl-[acyl-carrier-protein] synthase II: NGO_1352, NGO_1763.

## Other genes on the map
NGO_1374: cbb3-type cytochrome c oxidase subunit I [K00404; EC 7.1.1.9]
NGO_1373: cbb3-type cytochrome c oxidase subunit II [K00405]
NGO_1372: cytochrome C oxidase subunit IV [K00407]
NGO_2029: ubiquinol-cytochrome C reductase [K00411; EC 7.1.1.8]
NGO_2030: cytochrome B [K00412]
NGO_2031: cytochrome C [K00413]
NGO_2144: ATP synthase subunit A [K02108]
NGO_2146: ATP synthase subunit B [K02109]
NGO_2145: ATP synthase F0F1 subunit C [K02110]
NGO_2148: ATP F0F1 synthase subunit alpha [K02111; EC 7.1.2.2, 7.2.2.1]
NGO_2150: ATP synthase F0F1 subunit beta [K02112; EC 7.1.2.2, 7.2.2.1]
NGO_2147: ATP synthase F0F1 subunit delta [K02113]
NGO_2151: ATP synthase subunit epsilon [K02114]
NGO_2149: ATP F0F1 synthase subunit gamma [K02115]
NGO_1934: RfaC [K02841; EC 2.4.99.23]
NGO_0987: ADP-heptose--LPS heptosyltransferase [K02843; EC 2.4.99.24]
NGO_1542: penicillin-binding protein [K03587; EC 3.4.16.4]
NGO_1603: peptidoglycan transglycosylase [K03814; EC 2.4.99.28]
NGO_0099: peptidase [K05366; EC 2.4.99.28, 3.4.16.4]
NGO_0443: cytochrome C550 [K07258; EC 3.4.16.4]
NGO_0107: peptidase S13 [K07259; EC 3.4.16.4, 3.4.21.-]

The pathway described above: Metabolic pathways - Neisseria gonorrhoeae FA 1090
KEGG pathway ngo01100

## Modules complete in this genome
Valine/isoleucine biosynthesis, pyruvate => valine / 2-oxobutanoate => isoleucine (M00019)
Cysteine biosynthesis, serine => cysteine (M00021)
Shikimate pathway, phosphoenolpyruvate + erythrose-4P => chorismate (M00022)
Tryptophan biosynthesis, chorismate => tryptophan (M00023)
Phenylalanine biosynthesis, chorismate => phenylpyruvate => phenylalanine (M00024)
Tyrosine biosynthesis, chorismate => HPP => tyrosine (M00025)
Tetrahydrofolate biosynthesis, GTP => THF (M00126)
Histidine biosynthesis, PRPP => histidine (M00026)
Ornithine biosynthesis, glutamate => ornithine (M00028)
De novo purine biosynthesis, PRPP + glutamine => IMP (M00048)
De novo pyrimidine biosynthesis, glutamine (+ PRPP) => UMP (M00051)
beta-Oxidation, acyl-CoA synthesis (M00086)
CMP-KDO biosynthesis, ribulose-5P => CMP-KDO (M00063)
C1-unit interconversion, prokaryotes (M00140)
NADH:quinone oxidoreductase, prokaryotes (M00144)
Succinate dehydrogenase, prokaryotes (M00149)
Citrate cycle, first carbon oxidation, oxaloacetate => 2-oxoglutarate (M00010)
Citrate cycle, second carbon oxidation, 2-oxoglutarate => oxaloacetate (M00011)
Glycolysis, core module involving three-carbon compounds (M00002)
Pentose phosphate pathway (Pentose phosphate cycle) (M00004)
PRPP biosynthesis, ribose-5P => PRPP (M00005)
Pentose phosphate pathway, oxidative phase, glucose-6P => ribulose-5P (M00006)
NAD biosynthesis, aspartate => quinolinate => NAD (M00115)
Glutathione biosynthesis, glutamate => glutathione (M00118)
Pentose phosphate pathway, non-oxidative phase, fructose-6P => ribose-5P (M00007)
Entner-Doudoroff pathway, glucose-6P => glyceraldehyde-3P + pyruvate (M00008)
Citrate cycle (TCA cycle, Krebs cycle) (M00009)
Lysine biosynthesis, succinyl-DAP pathway, aspartate => lysine (M00016)
Threonine biosynthesis, aspartate => homoserine => threonine (M00018)
Coenzyme A biosynthesis, pantothenate => CoA (M00120)
Heme biosynthesis, plants and bacteria, glutamate => heme (M00121)
Biotin biosynthesis, pimeloyl-ACP/CoA => biotin (M00123)
Cytochrome bc1 complex respiratory unit (M00151)
UDP-Glc biosynthesis, Glc => UDP-Glc (M00549)
Glycine cleavage system (M00621)
Isoleucine biosynthesis, threonine => 2-oxobutanoate => isoleucine (M00570)
Pimeloyl-ACP biosynthesis, BioC-BioH pathway, malonyl-ACP => pimeloyl-ACP (M00572)
F-type ATPase, prokaryotes and chloroplasts (M00157)
Phosphate acetyltransferase-acetate kinase pathway, acetyl-CoA => acetate (M00579)
Leucine biosynthesis, 2-oxoisovalerate => 2-oxoisocaproate (M00432)
Fatty acid biosynthesis, initiation (M00082)
Fatty acid biosynthesis, elongation (M00083)
Pyruvate oxidation, pyruvate => acetyl-CoA (M00307)
Phosphatidylethanolamine (PE) biosynthesis, PA => PS => PE (M00093)
Arginine biosynthesis, ornithine => arginine (M00844)
dTDP-L-Rha biosynthesis, Glc-1P => dTDP-L-Rha (M00793)
Lipoic acid biosynthesis, plants and bacteria, octanoyl-ACP => dihydrolipoyl-E2/H (M00881)
Proline degradation, proline => glutamate (M00970)
UDP-GlcNAc biosynthesis, prokaryotes, Fru-6P => UDP-GlcNAc (M00909)
UDP-MurNAc biosynthesis, Fru-6P => UDP-MurNAc (M00995)
PreQ1 biosynthesis, GTP => 7-Aminomethyl-7-deazaguanine (M00988)
UDP-MurNAc biosynthesis, anhMurNAc => UDP-MurNAc (M00996)

## Related pathways
Glycolysis / Gluconeogenesis; Citrate cycle (TCA cycle); Pentose phosphate pathway; Pentose and glucuronate interconversions; Fructose and mannose metabolism; Galactose metabolism; Fatty acid biosynthesis; Fatty acid degradation; Ubiquinone and other terpenoid-quinone biosynthesis; Oxidative phosphorylation; Arginine biosynthesis; Purine metabolism; Pyrimidine metabolism; Alanine, aspartate and glutamate metabolism; Glycine, serine and threonine metabolism; Monobactam biosynthesis; Cysteine and methionine metabolism; Valine, leucine and isoleucine degradation; Valine, leucine and isoleucine biosynthesis; Lysine biosynthesis; Lysine degradation; Arginine and proline metabolism; Histidine metabolism; Tyrosine metabolism; Phenylalanine metabolism; Benzoate degradation; Tryptophan metabolism; Phenylalanine, tyrosine and tryptophan biosynthesis; Novobiocin biosynthesis; beta-Alanine metabolism; Taurine and hypotaurine metabolism; Selenocompound metabolism; Cyanoamino acid metabolism; D-Amino acid metabolism; Glutathione metabolism; Starch and sucrose metabolism; Amino sugar and nucleotide sugar metabolism; Streptomycin biosynthesis; Polyketide sugar unit biosynthesis; Acarbose and validamycin biosynthesis; Lipopolysaccharide biosynthesis; O-Antigen nucleotide sugar biosynthesis; Exopolysaccharide biosynthesis; Peptidoglycan biosynthesis; Teichoic acid biosynthesis; Glycerolipid metabolism; Inositol phosphate metabolism; Glycerophospholipid metabolism; Ether lipid metabolism; alpha-Linolenic acid metabolism; Pyruvate metabolism; Chloroalkane and chloroalkene degradation; Naphthalene degradation; Glyoxylate and dicarboxylate metabolism; Propanoate metabolism; Butanoate metabolism; C5-Branched dibasic acid metabolism; One carbon pool by folate; Methane metabolism; Carbon fixation by Calvin cycle; Other carbon fixation pathways; Thiamine metabolism; Riboflavin metabolism; Vitamin B6 metabolism; Nicotinate and nicotinamide metabolism; Pantothenate and CoA biosynthesis; Biotin metabolism; Lipoic acid metabolism; Folate biosynthesis; Porphyrin metabolism; Terpenoid backbone biosynthesis; Carotenoid biosynthesis; Nitrogen metabolism; Sulfur metabolism; Biosynthesis of various plant secondary metabolites
